Oxidative Phosphorylation in an organism or community that the file does not name
Subsystem of SRR9220351.asm1 (Gibbons-Lab/2021_microbiome_course_data), a genome-scale metabolic model of an organism or community that the file does not name. It holds 18 reactions and 24 genes.
The model file names no subsystems; reactions are grouped by the subsystem or pathway that their identifiers have in BiGG, VMH, KEGG or MetaCyc, so a group may be only a fragment of its pathway.

reaction | equation | compartment | EC | gene rule | PMID
ATP synthase (four protons for one ATP) (periplasm) | ADP [cytosol] + 4 H+ [periplasm] + Phosphate [cytosol] ⇌ ATP [cytosol] + H2O [cytosol] + 3 H+ [cytosol] | several | 3.6.3.14 | (k141_103_2 and k141_103_3 and k141_103_8) or (k141_103_2 and k141_103_3 and k141_103_7 and k141_103_8) or (k141_103_2 and k141_103_3 and k141_103_4 and k141_103_7 and k141_103_8) | -
Calcium transport via ABC system | ATP [cytosol] + Calcium [extracellular space] + H2O [cytosol] → ADP [cytosol] + Calcium [cytosol] + H+ [cytosol] + Phosphate [cytosol] | several | 3.6.3.8 | k141_11_61 or k141_99_7 | -
Cytochrome oxidase bd (ubiquinol-8: 2 protons) | 2 H+ [cytosol] + 0.5 O2 [cytosol] + Ubiquinol-8 [cytosol] → H2O [cytosol] + 2 H+ [extracellular space] + Ubiquinone-8 [cytosol] | several | - | k141_208_26 | -
Cytochrome c oxidase aa3  2 protons1 electron    periplasm | 2 Ferrocytochrome c C42H53FeN8O6S2 [cytosol] + 2 H+ [cytosol] + 0.5 O2 [cytosol] → 2 Ferricytochrome c C42H52FeN8O6S2 [cytosol] + H2O [cytosol] + 2 H+ [periplasm] | several | - | - | -
Glycerol-3-phosphate dehydrogenase (ubiquinone-8) | Glycerol 3-phosphate + Ubiquinone-8 → Dihydroxyacetone phosphate + Ubiquinol-8 | cytosol | - | k141_75_5 | -
L-Lactate dehydrogenase (ubiquinone) | L-Lactate + Ubiquinone-8 → Pyruvate + Ubiquinol-8 | cytosol | 1.1.2.3 | k141_106_66 or k141_142_56 | -
Pyruvate oxidase | H2O + Pyruvate + Ubiquinone-8 → Acetate + CO2 + Ubiquinol-8 | cytosol | - | k141_119_5 | -
NADH dehydrogenase (ubiquinone-8 ) | H+ + NADH + Ubiquinone-8 → NAD+ + Ubiquinol-8 | cytosol | - | k141_75_8 | -
NADPH Quinone Reductase (Ubiquinone-8) | H+ + NADPH + Ubiquinone-8 → NADP+ + Ubiquinol-8 | cytosol | - | k141_52_69 | -
NAD transhydrogenase | NAD+ + NADPH → NADH + NADP+ | cytosol | 1.6.1.1, 1.6.1.2, 1.6.1.3 | k141_149_33 | -
Nitrite Reductase (NADH) | 5 H+ + 3 NADH + Nitrite → 2 H2O + 3 NAD+ + Ammonium | cytosol | 1.7.1.15, 1.7.1.4 | k141_142_16 or k141_175_22 or k141_75_8 | -
Quinol monooxygenase (Ubiquinol-8) | 2 O2 + Ubiquinol-8 → 2 H+ + 2 Superoxide anion + Ubiquinone-8 | cytosol | - | - | -
Succinate dehyrdogenase | FADH2 + Ubiquinone-8 → FAD + Ubiquinol-8 | cytosol | - | k141_149_16 | -
Succinate dehydrogenase (irreversible) | Ubiquinone-8 + Succinate → Fumarate + Ubiquinol-8 | cytosol | - | k141_149_16 | -
Thioredoxin reductase (NADPH) | H+ + NADPH + Oxidized thioredoxin → NADP+ + Reduced thioredoxin | cytosol | 1.6.4.5, 1.8.1.9 | k141_106_48 or k141_145_5 or k141_193_50 or k141_52_58 or (k141_106_48 and k141_145_5) or (k141_106_48 and k141_52_58) | -
Cytochrome oxidase bd (menaquinol-8: 2 protons) (periplasm) | 2 H+ [cytosol] + Menaquinol 8 [cytosol] + 0.5 O2 [cytosol] → H2O [cytosol] + 2 H+ [periplasm] + Menaquinone 8 [cytosol] | several | - | k141_31_23 and k141_33_13 | -
Glycerol-3-phosphate dehydrogenase (menaquinone-8) | Glycerol 3-phosphate + Menaquinone 8 → Dihydroxyacetone phosphate + Menaquinol 8 | cytosol | - | k141_75_5 | -
L-Lactate dehydrogenase (menaquinone) | L-Lactate + Menaquinone 8 → Menaquinol 8 + Pyruvate | cytosol | 1.1.2.3 | k141_142_56 | -